Pathway: 2-Oxocarboxylic acid metabolism - Chlamydia pneumoniae AR39
KEGG pathway cpa01210
Organism: Chlamydia pneumoniae AR39 (Prokaryotes > Bacteria > Chlamydiota > Chlamydia)
Projected from a reference pathway through KEGG orthologs, so not all of it need apply to this organism.
Class: Pathway map

## Reactions
* L-Aspartate => 4-Phospho-L-aspartate. ATP + L-Aspartate <=> ADP + 4-Phospho-L-aspartate (R00480, EC 2.7.2.4). Catalysed by aspartate kinase: CP_0803.
* 4-Phospho-L-aspartate => L-Aspartate 4-semialdehyde. L-Aspartate 4-semialdehyde + Orthophosphate + NADP+ <=> 4-Phospho-L-aspartate + NADPH + H+ (R02291, EC 1.2.1.11). Catalysed by aspartate-semialdehyde dehydrogenase: CP_0804.
* Links 2-Oxoglutarate + L-Phenylalanine and L-Glutamate + Phenylpyruvate. L-Phenylalanine + 2-Oxoglutarate <=> Phenylpyruvate + L-Glutamate (R00694, EC 2.6.1.1). Catalysed by aspartate aminotransferase: CP_0005.
* Links 2-Oxoglutarate + L-Tyrosine and L-Glutamate + 3-(4-Hydroxyphenyl)pyruvate. L-Tyrosine + 2-Oxoglutarate <=> 3-(4-Hydroxyphenyl)pyruvate + L-Glutamate (R00734, EC 2.6.1.1). Catalysed by aspartate aminotransferase: CP_0005.
* 2-Oxoglutarate => Succinyl-CoA. 2-Oxoglutarate + CoA + NAD+ <=> Succinyl-CoA + CO2 + NADH + H+ (R08549, EC 1.2.1.105). Catalysed by 2-oxoglutarate dehydrogenase E1 component: CP_0378; dihydrolipoyl dehydrogenase: CP_1037; 2-oxoglutarate dehydrogenase E2 component (dihydrolipoamide succinyltransferase): CP_0225, CP_0379.
* 2-Oxoadipate => Glutaryl-CoA. 2-Oxoadipate + CoA + NAD+ <=> Glutaryl-CoA + CO2 + NADH + H+ (R01933, EC 1.2.1.-). Catalysed by dihydrolipoyl dehydrogenase: CP_1037; 2-oxoglutarate dehydrogenase E2 component (dihydrolipoamide succinyltransferase): CP_0225, CP_0379.
* Pyruvate => Acetyl-CoA. Pyruvate + CoA + NAD+ <=> Acetyl-CoA + CO2 + NADH + H+ (R00209, EC 1.2.1.104). Catalysed by pyruvate dehydrogenase E1 component subunit alpha: CP_0454; pyruvate dehydrogenase E1 component subunit beta: CP_0453; dihydrolipoyl dehydrogenase: CP_1037; pyruvate dehydrogenase E2 component (dihydrolipoyllysine-residue acetyltransferase): CP_0452.
* 3-Methyl-2-oxobutanoic acid => 2-Methylpropanoyl-CoA. 3-Methyl-2-oxobutanoic acid + CoA + NAD+ <=> 2-Methylpropanoyl-CoA + CO2 + NADH + H+ (R01210, EC 1.2.1.25). Catalysed by dihydrolipoyl dehydrogenase: CP_1037; 2-oxoisovalerate dehydrogenase E1 component: CP_0743.
* (S)-3-Methyl-2-oxopentanoic acid => (S)-2-Methylbutanoyl-CoA. (S)-3-Methyl-2-oxopentanoic acid + CoA + NAD+ <=> (S)-2-Methylbutanoyl-CoA + CO2 + NADH + H+ (R03171, EC 1.2.1.25). Catalysed by dihydrolipoyl dehydrogenase: CP_1037; 2-oxoisovalerate dehydrogenase E1 component: CP_0743.
* Oxaloacetate <=> L-Aspartate. L-Aspartate + 2-Oxoglutarate <=> Oxaloacetate + L-Glutamate (R00355, EC 2.6.1.1). Catalysed by aspartate aminotransferase: CP_0005.
* 4-Methyl-2-oxopentanoate => 3-Methylbutanoyl-CoA. 4-Methyl-2-oxopentanoate + CoA + NAD+ <=> 3-Methylbutanoyl-CoA + CO2 + NADH + H+ (R01651, EC 1.2.1.25). Catalysed by dihydrolipoyl dehydrogenase: CP_1037; 2-oxoisovalerate dehydrogenase E1 component: CP_0743.

## Modules complete in this genome
* Citrate cycle, second carbon oxidation, 2-oxoglutarate => oxaloacetate (M00011)
* Pyruvate oxidation, pyruvate => acetyl-CoA (M00307)
